L-glutamate degradation V (via hydroxyglutarate) in an organism or community that the file does not name
Subsystem of Andres (Talon-Jost/SynCom), a genome-scale metabolic model of an organism or community that the file does not name. It holds 34 reactions and 23 genes.

- H2O + NAD + L-Glutamate ⇌ H+ + NH3 + NADH + 2-Oxoglutarate in the cytosol. L-Glutamate:NAD+ oxidoreductase (deaminating) (EC 1.4.1.3), encoded by gnl_DSMZ_unitig_0_quiver_consensus_6095055_6093730.
- NAD + (S)-2-Hydroxyglutarate ⇌ H+ + NADH + 2-Oxoglutarate in the cytosol. (S)-alpha-hydroxyglutarate dehydrogenase (EC 1.1.1.399), encoded by gnl_DSMZ_unitig_0_quiver_consensus_6680149_6681375.
- NAD + 2-Hydroxyglutarate ⇌ H+ + NADH + 2-Oxoglutarate in the cytosol. rxn11732 (EC 1.1.1.399), encoded by gnl_DSMZ_unitig_0_quiver_consensus_6680149_6681375.
- NAD + (R)-2-Hydroxyglutarate ⇌ H+ + NADH + 2-Oxoglutarate in the cytosol. KETOGLUTREDUCT-RXN (EC 1.1.1.399), encoded by gnl_DSMZ_unitig_0_quiver_consensus_6680149_6681375.
- NAD + (S)-3-Hydroxybutyryl-CoA ⇌ H+ + NADH + Acetoacetyl-CoA in the cytosol. (S)-3-Hydroxybutanoyl-CoA:NAD+ oxidoreductase (EC 1.1.1.35), encoded by gnl_DSMZ_unitig_0_quiver_consensus_2001733_2003865 or gnl_DSMZ_unitig_0_quiver_consensus_2122759_2124903.
- 2 Acetyl-CoA ⇌ CoA + Acetoacetyl-CoA in the cytosol. Acetyl-CoA:acetyl-CoA C-acetyltransferase (EC 2.3.1.16, 2.3.1.9), encoded by gnl_DSMZ_unitig_0_quiver_consensus_1513526_1514725 or gnl_DSMZ_unitig_0_quiver_consensus_2000494_2001696 or gnl_DSMZ_unitig_0_quiver_consensus_2124950_2126107 or gnl_DSMZ_unitig_0_quiver_consensus_2321746_2320571 or gnl_DSMZ_unitig_0_quiver_consensus_3199167_3200357 or gnl_DSMZ_unitig_0_quiver_consensus_4998920_4997742.
- Acetate + Acetoacetyl-CoA ⇌ Acetyl-CoA + Acetoacetate in the cytosol. Acetoacetyl-CoA:acetate CoA-transferase (EC 2.8.3.1, 2.8.3.8), encoded by gnl_DSMZ_unitig_0_quiver_consensus_2323142_2322462.
- Acetyl-CoA + Butyryl-CoA ⇌ CoA + 3-Oxohexanoyl-CoA in the cytosol. butanoyl-CoA:acetyl-CoA C-butanoyltransferase (EC 2.3.1.16), encoded by gnl_DSMZ_unitig_0_quiver_consensus_3199167_3200423.
- NAD + (S)-Hydroxyhexanoyl-CoA ⇌ H+ + NADH + 3-Oxohexanoyl-CoA in the cytosol. (S)-Hydroxyhexanoyl-CoA:NAD+ oxidoreductase (EC 1.1.1.35), encoded by gnl_DSMZ_unitig_0_quiver_consensus_2001733_2003865 or gnl_DSMZ_unitig_0_quiver_consensus_2122759_2124903.
- Acetate + Butyryl-CoA ⇌ Acetyl-CoA + Butyrate in the cytosol. Butanoyl-CoA:acetate CoA-transferase (EC 2.8.3.1, 2.8.3.8), encoded by gnl_DSMZ_unitig_0_quiver_consensus_2323142_2322462.
- H+ + Acetyl-CoA + 3-Hydroxy-5-oxohexanoate ⇌ Acetate + 3-Hydroxy-5-oxohexanoyl-CoA in the cytosol. 3-hydroxy-5-oxohexanoyl-CoA:acetate CoA-transferase (EC 2.8.3.1, 2.8.3.8), encoded by gnl_DSMZ_unitig_0_quiver_consensus_2323142_2322462.
- Acetate + Acyl-CoA → H+ + Acetyl-CoA + Alkanate in the cytosol. Acyl-CoA:acetate CoA-transferase (EC 2.8.3.1, 2.8.3.8), encoded by gnl_DSMZ_unitig_0_quiver_consensus_2323142_2322462.
- Acetyl-CoA + Hexanoate ⇌ Acetate + Hexanoyl-CoA in the cytosol. Acetyl-CoA:hexanoate-CoA transferase (EC 2.8.3.1, 2.8.3.8), encoded by gnl_DSMZ_unitig_0_quiver_consensus_2323142_2322462.
- (S)-3-Hydroxybutyryl-CoA ⇌ H2O + Crotonyl-CoA in the cytosol. (S)-3-Hydroxybutanoyl-CoA hydro-lyase (EC 4.2.1.55), encoded by gnl_DSMZ_unitig_0_quiver_consensus_3618203_3617436 or gnl_DSMZ_unitig_0_quiver_consensus_5261290_5261757.
- (R)-3-Hydroxybutanoyl-CoA ⇌ H2O + Crotonyl-CoA in the cytosol. (3R)-3-Hydroxybutanoyl-CoA hydro-lyase (EC 4.2.1.55), encoded by gnl_DSMZ_unitig_0_quiver_consensus_3618203_3617436 or gnl_DSMZ_unitig_0_quiver_consensus_5261290_5261757.
- H2O + H+ + Crotonyl-CoA ⇌ 3-Hydroxybutanoyl-CoA in the cytosol. rxn03874 (EC 4.2.1.55), encoded by gnl_DSMZ_unitig_0_quiver_consensus_3618203_3617436 or gnl_DSMZ_unitig_0_quiver_consensus_5261290_5261757.
- 2 NADH + Crotonyl-CoA + 2 Oxidizedferredoxin → 2 NAD + Butyryl-CoA + 2 Reducedferredoxin in the cytosol. Butyryl-CoA dehydrogenase (Etf complex) (EC 1.3.1.109), encoded by gnl_DSMZ_unitig_0_quiver_consensus_137415_138575 or gnl_DSMZ_unitig_0_quiver_consensus_2086457_2087578 or gnl_DSMZ_unitig_0_quiver_consensus_2865236_2866366 or gnl_DSMZ_unitig_0_quiver_consensus_3615230_3616357 or gnl_DSMZ_unitig_0_quiver_consensus_3619366_3618242 or gnl_DSMZ_unitig_0_quiver_consensus_4565487_4566638 or gnl_DSMZ_unitig_0_quiver_consensus_4840136_4841269 or gnl_DSMZ_unitig_0_quiver_consensus_5853284_5852160.
- NAD + (S)-3-Hydroxyhexadecanoyl-CoA ⇌ H+ + NADH + 3-Oxopalmitoyl-CoA in the cytosol. (S)-3-Hydroxyhexadecanoyl-CoA:NAD+ oxidoreductase (EC 1.1.1.35), encoded by gnl_DSMZ_unitig_0_quiver_consensus_2001733_2003865 or gnl_DSMZ_unitig_0_quiver_consensus_2122759_2124903.
- NAD + (S)-3-Hydroxydodecanoyl-CoA ⇌ H+ + NADH + 3-Oxododecanoyl-CoA in the cytosol. (S)-3-Hydroxydodecanoyl-CoA:NAD+ oxidoreductase (EC 1.1.1.35), encoded by gnl_DSMZ_unitig_0_quiver_consensus_2001733_2003865 or gnl_DSMZ_unitig_0_quiver_consensus_2122759_2124903.
- NAD + (S)-Hydroxydecanoyl-CoA ⇌ H+ + NADH + 3-Oxodecanoyl-CoA in the cytosol. (S)-Hydroxydecanoyl-CoA:NAD+ oxidoreductase (EC 1.1.1.35), encoded by gnl_DSMZ_unitig_0_quiver_consensus_2001733_2003865 or gnl_DSMZ_unitig_0_quiver_consensus_2122759_2124903.
- NAD + (S)-Hydroxyoctanoyl-CoA ⇌ H+ + NADH + 3-Oxooctanoyl-CoA in the cytosol. (S)-Hydroxyoctanoyl-CoA:NAD+ oxidoreductase (EC 1.1.1.35), encoded by gnl_DSMZ_unitig_0_quiver_consensus_2001733_2003865 or gnl_DSMZ_unitig_0_quiver_consensus_2122759_2124903.
- NAD + 3alpha,7alpha,24-Trihydroxy-5beta-cholestanoyl-CoA ⇌ H+ + NADH + 3alpha,7alpha-Dihydroxy-5beta-24-oxocholestanoyl-CoA in the cytosol. 3alpha,7alpha,24-trihydroxy-5beta-cholestanoyl-CoA:NAD+ oxidoreductase (EC 1.1.1.35), encoded by gnl_DSMZ_unitig_0_quiver_consensus_2001733_2003865 or gnl_DSMZ_unitig_0_quiver_consensus_2122759_2124903.
- NAD + 3alpha,7alpha,12alpha,24-Tetrahydroxy-5beta-cholestanoyl-CoA ⇌ H+ + NADH + 3alpha,7alpha,12alpha-Trihydroxy-5beta-24-oxocholestanoyl-CoA in the cytosol. 3alpha,7alpha,12alpha,24-tetrahydroxy-5beta-cholestanoyl-CoA:NAD+ oxidoreductase (EC 1.1.1.35), encoded by gnl_DSMZ_unitig_0_quiver_consensus_2001733_2003865 or gnl_DSMZ_unitig_0_quiver_consensus_2122759_2124903.
- NAD + (24R,25R)-3alpha,7alpha,12alpha,24-Tetrahydroxy-5beta-cholestan-26- oyl-CoA ⇌ H+ + NADH + 3alpha,7alpha,12alpha-Trihydroxy-5beta-24-oxocholestanoyl-CoA in the cytosol. 3alpha,7alpha,12alpha,24-tetrahydroxy-5beta-cholestanoyl-CoA:NAD+ oxidoreductase (EC 1.1.1.35), encoded by gnl_DSMZ_unitig_0_quiver_consensus_2001733_2003865 or gnl_DSMZ_unitig_0_quiver_consensus_2122759_2124903.
- NAD + (Hydroxymethylphenyl)succinyl-CoA ⇌ H+ + NADH + Benzoylsuccinyl-CoA in the cytosol. (3S)-3-Hydroxyacyl-CoA:NAD+ oxidoreductase (EC 1.1.1.35), encoded by gnl_DSMZ_unitig_0_quiver_consensus_2001733_2003865 or gnl_DSMZ_unitig_0_quiver_consensus_2122759_2124903.
- H+ + NADH + 3-Oxoadipyl-CoA → NAD + (3S)-3-Hydroxyadipyl-CoA in the cytosol. (S)-3-hydroxyacyl-CoA:NAD+ oxidoreductase (EC 1.1.1.35), encoded by gnl_DSMZ_unitig_0_quiver_consensus_2001733_2003865 or gnl_DSMZ_unitig_0_quiver_consensus_2122759_2124903.
- NAD + (S)-3-Hydroxyacyl-CoA ⇌ H+ + NADH + 3-Oxoacyl-CoA in the cytosol. (3S)-3-Hydroxyacyl-CoA:NAD+ oxidoreductase (EC 1.1.1.35), encoded by gnl_DSMZ_unitig_0_quiver_consensus_2001733_2003865 or gnl_DSMZ_unitig_0_quiver_consensus_2122759_2124903.
- H+ + NADH + 3-Oxotetradecanoyl-CoA → NAD + (S)-3-Hydroxytetradecanoyl-CoA in the cytosol. (S)-3-Hydroxytetradecanoyl-CoA:NAD+ oxidoreductase (EC 1.1.1.35), encoded by gnl_DSMZ_unitig_0_quiver_consensus_2001733_2003865 or gnl_DSMZ_unitig_0_quiver_consensus_2122759_2124903.
- NAD + 3-Hydroxy-OPC8-CoA ⇌ H+ + NADH + 3-Oxo-OPC8-CoA in the cytosol. rxn07680 (EC 1.1.1.35), encoded by gnl_DSMZ_unitig_0_quiver_consensus_2001733_2003865 or gnl_DSMZ_unitig_0_quiver_consensus_2122759_2124903.
- NAD + 3-Hydroxy-OPC6-CoA ⇌ H+ + NADH + 3-Oxo-OPC6-CoA in the cytosol. rxn07684 (EC 1.1.1.35), encoded by gnl_DSMZ_unitig_0_quiver_consensus_2001733_2003865 or gnl_DSMZ_unitig_0_quiver_consensus_2122759_2124903.
- NAD + 3-Hydroxy-OPC4-CoA ⇌ H+ + NADH + 3-Oxo-OPC4-CoA in the cytosol. rxn07688 (EC 1.1.1.35), encoded by gnl_DSMZ_unitig_0_quiver_consensus_2001733_2003865 or gnl_DSMZ_unitig_0_quiver_consensus_2122759_2124903.
- NAD + 3-Hydroxy-5-methylhex-4-enoyl-CoA ⇌ H+ + NADH + 5-Methyl-3-oxo-4-hexenoyl-CoA in the cytosol. 3-hydroxy-5-methylhex-4-enoyl-CoA:NAD+ oxidoreductase (EC 1.1.1.35), encoded by gnl_DSMZ_unitig_0_quiver_consensus_2001733_2003865 or gnl_DSMZ_unitig_0_quiver_consensus_2122759_2124903.
- NAD + (S)-3-Hydroxyoctadecanoyl-CoA → H+ + NADH + 3-Oxostearoyl-CoA in the cytosol. 3-hydroxyacyl-CoA dehydrogenase (3-oxooctadecanoyl-CoA) (EC 1.1.1.35), encoded by gnl_DSMZ_unitig_0_quiver_consensus_2001733_2003865 or gnl_DSMZ_unitig_0_quiver_consensus_2122759_2124903.
- NAD + (2R)-3-hydroxy-2-methylpropanoate ⇌ H+ + NADH + (2S)-2-methyl-3-oxopropanoate in the cytosol. 3-Hydroxy-2-methylpropanoate:NAD+ oxidoreductase (EC 1.1.1.35), encoded by gnl_DSMZ_unitig_0_quiver_consensus_2001733_2003865 or gnl_DSMZ_unitig_0_quiver_consensus_2122759_2124903 or gnl_DSMZ_unitig_0_quiver_consensus_841034_841906.

Genes: gnl_DSMZ_unitig_0_quiver_consensus_1513526_1514725, gnl_DSMZ_unitig_0_quiver_consensus_2000494_2001696, gnl_DSMZ_unitig_0_quiver_consensus_2124950_2126107, gnl_DSMZ_unitig_0_quiver_consensus_2321746_2320571, gnl_DSMZ_unitig_0_quiver_consensus_3199167_3200357, gnl_DSMZ_unitig_0_quiver_consensus_4998920_4997742, gnl_DSMZ_unitig_0_quiver_consensus_6095055_6093730, gnl_DSMZ_unitig_0_quiver_consensus_3199167_3200423, gnl_DSMZ_unitig_0_quiver_consensus_2323142_2322462, gnl_DSMZ_unitig_0_quiver_consensus_2001733_2003865, gnl_DSMZ_unitig_0_quiver_consensus_2122759_2124903, gnl_DSMZ_unitig_0_quiver_consensus_3618203_3617436, gnl_DSMZ_unitig_0_quiver_consensus_5261290_5261757, gnl_DSMZ_unitig_0_quiver_consensus_6680149_6681375, gnl_DSMZ_unitig_0_quiver_consensus_841034_841906, gnl_DSMZ_unitig_0_quiver_consensus_137415_138575, gnl_DSMZ_unitig_0_quiver_consensus_2086457_2087578, gnl_DSMZ_unitig_0_quiver_consensus_2865236_2866366, gnl_DSMZ_unitig_0_quiver_consensus_3615230_3616357, gnl_DSMZ_unitig_0_quiver_consensus_3619366_3618242, gnl_DSMZ_unitig_0_quiver_consensus_4565487_4566638, gnl_DSMZ_unitig_0_quiver_consensus_4840136_4841269, gnl_DSMZ_unitig_0_quiver_consensus_5853284_5852160